toxoflavin biosynthesis in an organism or community that the file does not name
Subsystem of filtered-Reactions.tbl (DriesClose/Validation-PaRMMoSaHN), a genome-scale metabolic model of an organism or community that the file does not name. It holds 4 reactions and 2 genes.

1. GTP 7,8-8,9-dihydrolase (diphosphate-forming), EC 3.5.4.25
   3 H2O + GTP → PPi + 3 H+ + Formate + 2,5-Diamino-6-(5'-phosphoribosylamino)-4-pyrimidineone  (cytosol)
   Genes: EGBHEG_19800

2. 2,5-Diamino-6-hydroxy-4-(5-phosphoribosylamino)-pyrimidine 2-aminohydrolase, EC 3.5.4.26
   H2O + H+ + 2,5-Diamino-6-(5'-phosphoribosylamino)-4-pyrimidineone → NH3 + 5-Amino-6--5-phosphoribosylaminouracil  (cytosol)
   Genes: EGBHEG_19790

3. 5-amino-6-(5-phosphoribitylamino)uracil:NADP+ 1'-oxidoreductase, EC 1.1.1.193
   NADP + 5-Amino-6--5-phosphoribitylaminouracil ⇌ H+ + NADPH + 5-Amino-6--5-phosphoribosylaminouracil  (cytosol)
   Genes: EGBHEG_19790

4. 2,5-diamino-6-ribitylamino-4(3H)-pyrimidinone 5'-phosphate deaminase, EC 3.5.4.26
   H2O + H+ + 2,5-diamino-6-ribitylamino-4(3H)-pyrimidinone 5'-phosphate → NH3 + 5-Amino-6--5-phosphoribitylaminouracil  (cytosol)
   Genes: EGBHEG_19790

Genes: EGBHEG_19800, EGBHEG_19790